GCF_001422545 (apachecolab/GEM-Generation-Pipeline): Amino acids and related molecules
Organism: an organism or community that the file does not name
12 reactions and 7 genes.
The model file names no subsystems; reactions are grouped by the subsystem or pathway that their identifiers have in BiGG, VMH, KEGG or MetaCyc, so a group may be only a fragment of its pathway.

1. Arginase (ARGN_1), EC 3.5.3.1
   L-Arginine + H2O -> L Ornithine + Urea  (cytosol)
   Genes: WP_056849780.1

2. Dihydroxy acid dehydratase  2 3 dihydroxy 3 methylpentanoate (DHAD3)
   (R)-2,3-Dihydroxy-3-methylpentanoate -> R 2 Oxo 3 methylpentanoate + H2O  (cytosol)

3. Isoleucine dehydrogenase (ILEDHr), EC 1.4.1.20, 1.4.1.9
   H2O + L-Isoleucine + NAD+ <-> R 2 Oxo 3 methylpentanoate + H+ + NADH + Ammonium  (cytosol)
   Genes: WP_056851307.1

4. Imidazole glycerol 3 phosphate synthase (IG3PS_1), EC 2.4.2.-, 4.1.3.-
   L-Glutamine + 5-[(5-phospho-1-deoxyribulos-1-ylamino)methylideneamino]-1-(5-phosphoribosyl)imidazole-4-carboxamide -> 5-Amino-1-(5-Phospho-D-ribosyl)imidazole-4-carboxamide + D-erythro-1-(Imidazol-4-yl)glycerol 3-phosphate + L-Glutamate + H+  (cytosol)
   Genes: WP_235527336.1

5. Imidazolonepropionase (IZPN_1), EC 3.5.2.7
   4-Imidazolone-5-propanoate + H2O -> N-Formimidoyl-L-glutamate  (cytosol)

6. Formimidoylglutamase (FGLU_1), EC 3.5.3.8
   N-Formimidoyl-L-glutamate + H2O -> Formamide + L-Glutamate  (cytosol)
   Genes: WP_056851146.1

7. Methylmalonate semialdehyde dehydrogenase  acylating (MMSDHir)
   CoA + S Methylmalonate semialdehyde + NAD+ -> CO2 + NADH + Propanoyl-CoA  (cytosol)

8. Tryptophanase  L cysteine (TRPAS1), EC 4.4.1.1, 4.4.1.28, 4.4.1.8
   L-Cysteine + H2O -> Hydrogen sulfide + Ammonium + Pyruvate  (cytosol)
   Genes: WP_056850000.1

9. L methionine R oxide reductase  trdrd (METSR_R1)
   L methionine R oxide + Reduced thioredoxin -> H2O + L-Methionine + Oxidized thioredoxin  (cytosol)
   Genes: WP_082454980.1

10. L methionine R oxide  H2O2 (METSR_R2)
   Hydrogen peroxide + L-Methionine -> H2O + L methionine R oxide  (cytosol)
   Genes: WP_082454980.1

11. L methionine S oxide reductase  H2O2 (METSR_S2)
   Hydrogen peroxide + L-Methionine -> H2O + L Methionine S oxide  (cytosol)
   Genes: WP_056848477.1

12. L methionine S oxide reductase  trdrd (METSR_S1), EC 1.8.4.13, 1.8.4.14
   L Methionine S oxide + Reduced thioredoxin -> H2O + L-Methionine + Oxidized thioredoxin  (cytosol)
   Genes: WP_056848477.1

Genes: WP_056849780.1, WP_056851146.1, WP_235527336.1, WP_056851307.1, WP_082454980.1, WP_056848477.1, WP_056850000.1